Metabolic pathways - Burkholderia gladioli BSR3 (part 3 of 6)
KEGG pathway bgd01100
Organism: Burkholderia gladioli BSR3 (Prokaryotes > Bacteria > Betaproteobacteria > Burkholderia)
The steps and any description are KEGG's general ones. This genome's genes are matched to them by orthology.
Only part of this genome's gene assignments is listed here.

Deoxyribonucleotide biosynthesis, ADP/GDP/CDP/UDP => dATP/dGTP/dCTP/dUTP (module M00053, partly present)
7) New starting compound: UDP <=> dUDP. Reaction R02018.
8) dUDP <=> dUTP. Reaction R02331 (bgla_1g22920), as in step 2 of module M00938.

Siroheme biosynthesis, glutamyl-tRNA => siroheme (module M00846, partly present)
1) L-Glutamyl-tRNA(Glu) <=> (S)-4-Amino-5-oxopentanoate. Reaction R04109.
2) (S)-4-Amino-5-oxopentanoate <=> 5-Aminolevulinate. 5-Aminolevulinate <=> (S)-4-Amino-5-oxopentanoate (R02272, EC 5.4.3.8). Catalysed by glutamate-1-semialdehyde 2,1-aminomutase: bgla_1g08670.
3) 5-Aminolevulinate <=> Porphobilinogen. 2 5-Aminolevulinate <=> Porphobilinogen + 2 H2O (R00036, EC 4.2.1.24). Catalysed by porphobilinogen synthase: bgla_1g03330.
4) Porphobilinogen <=> Hydroxymethylbilane. Reaction R00084.
5) Hydroxymethylbilane <=> Uroporphyrinogen III. Hydroxymethylbilane <=> Uroporphyrinogen III + H2O (R03165, EC 4.2.1.75). Catalysed by uroporphyrinogen III methyltransferase / synthase: bgla_1g31160.
6) Uroporphyrinogen III <=> Precorrin 2. 2 S-Adenosyl-L-methionine + Uroporphyrinogen III <=> 2 S-Adenosyl-L-homocysteine + Precorrin 2 (R03194, EC 2.1.1.107). Catalysed by uroporphyrin-III C-methyltransferase: bgla_1g31640; uroporphyrinogen III methyltransferase / synthase: bgla_1g31160.
7) Precorrin 2 <=> Sirohydrochlorin. Reaction R03947.
8) Sirohydrochlorin <=> Siroheme. Reaction R02864.

Arginine biosynthesis, glutamate => acetylcitrulline => arginine (module M00845, partly present)
1) L-Glutamate <=> N-Acetyl-L-glutamate. Reaction R00259.
2) N-Acetyl-L-glutamate <=> N-Acetyl-L-glutamate 5-phosphate. Reaction R02649.
3) N-Acetyl-L-glutamate 5-phosphate <=> N-Acetyl-L-glutamate 5-semialdehyde. Reaction R03443.
4) N-Acetyl-L-glutamate 5-semialdehyde <=> N-Acetylornithine. N-Acetylornithine + 2-Oxoglutarate <=> N-Acetyl-L-glutamate 5-semialdehyde + L-Glutamate (R02283, EC 2.6.1.11). Catalysed by acetylornithine/N-succinyldiaminopimelate aminotransferase: bgla_1g31960.
5) N-Acetylornithine + Carbamoyl phosphate <=> N-Acetyl-L-citrulline. Reaction R07245.
6) N-Acetyl-L-citrulline <=> L-Citrulline. N-Acetyl-L-citrulline + H2O <=> Acetate + L-Citrulline (R09107, EC 3.5.1.16). Catalysed by acetylornithine deacetylase: bgla_1g24160, bgla_2g25420.
7) L-Citrulline + L-Aspartate <=> N-(L-Arginino)succinate. ATP + L-Citrulline + L-Aspartate <=> AMP + Diphosphate + N-(L-Arginino)succinate (R01954, EC 6.3.4.5). Catalysed by argininosuccinate synthase: bgla_1g16400, bgla_1g36990.
8) N-(L-Arginino)succinate <=> L-Arginine + Fumarate. N-(L-Arginino)succinate <=> Fumarate + L-Arginine (R01086, EC 4.3.2.1). Catalysed by argininosuccinate lyase: bgla_1g16410, bgla_1g16460, bgla_1g31200.

Ornithine-ammonia cycle (module M00978, partly present)
1) Ammonia <=> L-Glutamine. ATP + L-Glutamate + Ammonia <=> ADP + Orthophosphate + L-Glutamine (R00253, EC 6.3.1.2). Catalysed by glutamine synthetase: bgla_1g28260, bgla_1g28370.
2) L-Glutamine <=> Carbamoyl phosphate. 2 ATP + L-Glutamine + HCO3- + H2O <=> 2 ADP + Orthophosphate + L-Glutamate + Carbamoyl phosphate (R00575, EC 6.3.5.5). Catalysed by carbamoyl-phosphate synthase large subunit: bgla_1g13380; carbamoyl-phosphate synthase small subunit: bgla_1g13360.
3) Carbamoyl phosphate <=> L-Citrulline. Reaction R01398.
4) L-Citrulline <=> N-(L-Arginino)succinate. Reaction R01954 (bgla_1g16400, bgla_1g36990), as in step 7 of module M00845.
5) N-(L-Arginino)succinate <=> L-Arginine. Reaction R01086 (bgla_1g16410, bgla_1g16460, bgla_1g31200), as in step 8 of module M00845.
6) L-Arginine <=> CO2 + Ammonia. Reaction R13308.

GABA (gamma-Aminobutyrate) shunt (module M00027, partly present)
1) L-Glutamate <=> 4-Aminobutanoate. Reaction R00261.
2) 4-Aminobutanoate <=> Succinate semialdehyde. 4-Aminobutanoate + 2-Oxoglutarate <=> Succinate semialdehyde + L-Glutamate (R01648, EC 2.6.1.19). Catalysed by 4-aminobutyrate aminotransferase: bgla_2g04910.
3) Succinate semialdehyde <=> Succinate. Succinate semialdehyde + NAD+ + H2O <=> Succinate + NADH + H+ (R00713, EC 1.2.1.16, 1.2.1.24). Catalysed by succinate-semialdehyde dehydrogenase / glutarate-semialdehyde dehydrogenase: bgla_1g15150, bgla_1g15160, bgla_1g15960, bgla_1g28540, bgla_2g04900, bgla_2g20860, bgla_2g26420, bgla_2g29310; succinate-semialdehyde dehydrogenase: bgla_2g20480. Alternatively: Succinate semialdehyde + NADP+ + H2O <=> Succinate + NADPH + H+ (R00714, EC 1.2.1.16, 1.2.1.79). Catalysed by succinate-semialdehyde dehydrogenase / glutarate-semialdehyde dehydrogenase: bgla_1g15150, bgla_1g15160, bgla_1g15960, bgla_1g28540, bgla_2g04900, bgla_2g20860, bgla_2g26420, bgla_2g29310; succinate-semialdehyde dehydrogenase: bgla_2g20480.

Methionine degradation (module M00035, partly present)
1) L-Methionine <=> S-Adenosyl-L-methionine. Orthophosphate + Diphosphate + S-Adenosyl-L-methionine <=> ATP + L-Methionine + H2O (R00177, EC 2.5.1.6). Catalysed by S-adenosylmethionine synthetase: bgla_1g37870.
2) S-Adenosyl-L-methionine <=> S-Adenosyl-L-homocysteine. S-Adenosyl-L-methionine + DNA cytosine <=> S-Adenosyl-L-homocysteine + 5-Methylcytosine in DNA (R04858, EC 2.1.1.37). Catalysed by DNA (cytosine-5)-methyltransferase 1: bgla_3p0910.
3) S-Adenosyl-L-homocysteine <=> L-Homocysteine. S-Adenosyl-L-homocysteine + H2O <=> Adenosine + L-Homocysteine (R00192, EC 3.13.2.1). Catalysed by adenosylhomocysteinase: bgla_1g02150.
4) L-Serine + L-Homocysteine <=> L-Cystathionine. Reaction R01290.

Guanine ribonucleotide biosynthesis, IMP => GDP,GTP (module M00050, partly present)
1) IMP <=> Xanthosine 5'-phosphate. Reaction R01130.
2) Xanthosine 5'-phosphate <=> GMP. ATP + Xanthosine 5'-phosphate + Ammonia <=> AMP + Diphosphate + GMP (R01230, EC 6.3.5.2). Catalysed by GMP synthase (glutamine-hydrolysing): bgla_1g00570. Alternatively: ATP + Xanthosine 5'-phosphate + L-Glutamine + H2O <=> AMP + Diphosphate + GMP + L-Glutamate (R01231, EC 6.3.5.2). Catalysed by GMP synthase (glutamine-hydrolysing): bgla_1g00570.
3) GMP <=> GDP. Reaction R00332.
4) GDP <=> GTP. ATP + GDP <=> ADP + GTP (R00330, EC 2.7.4.6). Catalysed by nucleoside-diphosphate kinase: bgla_1g22920.

Pyrimidine ribonucleotide biosynthesis, UMP => UDP/UTP,CDP/CTP (module M00052, partly present)
1) UMP <=> UDP. ATP + UMP <=> ADP + UDP (R00158, EC 2.7.4.22). Catalysed by uridylate kinase: bgla_1g25660.
2) UDP <=> UTP. ATP + UDP <=> ADP + UTP (R00156, EC 2.7.4.6). Catalysed by nucleoside-diphosphate kinase: bgla_1g22920.
3) UTP <=> CTP. Reaction R00571 or R00573.
4) CTP <=> CDP. ATP + CDP <=> ADP + CTP (R00570, EC 2.7.4.6). Catalysed by nucleoside-diphosphate kinase: bgla_1g22920.

Tyrosine degradation, tyrosine => homogentisate (module M00044, partly present)
1) L-Tyrosine <=> 3-(4-Hydroxyphenyl)pyruvate. L-Tyrosine + 2-Oxoglutarate <=> 3-(4-Hydroxyphenyl)pyruvate + L-Glutamate (R00734, EC 2.6.1.57). Catalysed by aromatic-amino-acid transaminase: bgla_1g28890, bgla_2g14000.
2) 3-(4-Hydroxyphenyl)pyruvate <=> Homogentisate. Reaction R02521.
3) Homogentisate <=> 4-Maleylacetoacetate. Homogentisate + Oxygen <=> 4-Maleylacetoacetate (R02519, EC 1.13.11.5). Catalysed by homogentisate 1,2-dioxygenase: bgla_2g24530.
4) 4-Maleylacetoacetate <=> 4-Fumarylacetoacetate. Reaction R03181.
5) 4-Fumarylacetoacetate <=> Acetoacetate + Fumarate. Acetoacetate + Fumarate <=> 4-Fumarylacetoacetate + H2O (R01364, EC 3.7.1.2). Catalysed by fumarylacetoacetase: bgla_2g24520.

Guanine ribonucleotide degradation, GMP => Urate (module M00959, partly present)
1) GMP <=> Guanosine. GMP + H2O <=> Guanosine + Orthophosphate (R01227, EC 3.1.3.5). Catalysed by 5'/3'-nucleotidase: bgla_1g23000, bgla_1g32470.
2) Guanosine <=> Guanine. Guanosine + Orthophosphate <=> Guanine + alpha-D-Ribose 1-phosphate (R02147, EC 2.4.2.1). Catalysed by purine-nucleoside/S-methyl-5'-thioadenosine phosphorylase / adenosine deaminase: bgla_1g22690.
3) Guanine <=> Xanthine. Reaction R01676.
4) Xanthine <=> Urate. Reaction R02103 (bgla_2g24800, bgla_2g24780), as in step 7 of module M00958.

Dimethylsulfoniopropionate (DMSP) degradation, demethylation pathway, DMSP => methanethiol (module M00990, partly present)
1) S,S-Dimethyl-beta-propiothetin <=> 3-(Methylthio)propanoate. Reaction R10333.
2) 3-(Methylthio)propanoate <=> 3-(Methylthio)propanoyl-CoA. ATP + 3-(Methylthio)propanoate + CoA <=> AMP + Diphosphate + 3-(Methylthio)propanoyl-CoA (R10820, EC 6.2.1.44). Catalysed by 3-(methylthio)propionyl---CoA ligase: bgla_1g23740, bgla_2g14680.
3) 3-(Methylthio)propanoyl-CoA <=> 3-(Methylthio)acryloyl-CoA. 3-(Methylthio)propanoyl-CoA + Acceptor <=> 3-(Methylthio)acryloyl-CoA + Reduced acceptor (R11130, EC 1.3.99.41). Catalysed by 3-(methylsulfanyl)propanoyl-CoA dehydrogenase: bgla_1g09810, bgla_1g34290.
4) 3-(Methylthio)acryloyl-CoA <=> Methanethiol + Acetaldehyde. 3-(Methylthio)acryloyl-CoA + 2 H2O <=> Acetaldehyde + Methanethiol + CoA + CO2 (R10936, EC 4.2.1.155). Catalysed by (methylthio)acryloyl-CoA hydratase: bgla_2g28180.

Polyamine biosynthesis, arginine => agmatine => putrescine => spermidine (module M00133, partly present)
1) L-Arginine <=> Agmatine. Reaction R00566.
2) Agmatine <=> Putrescine. Agmatine + H2O <=> Putrescine + Urea (R01157, EC 3.5.3.11). Catalysed by agmatinase: bgla_2g24330.
3) New starting compound: S-Adenosyl-L-methionine <=> S-Adenosylmethioninamine. Reaction R00178.
4) S-Adenosylmethioninamine + Putrescine <=> Spermidine. S-Adenosylmethioninamine + Putrescine <=> 5'-Methylthioadenosine + Spermidine (R01920, EC 2.5.1.16). Catalysed by spermidine synthase: bgla_1g05710.

Galactose degradation, Leloir pathway, galactose => alpha-D-glucose-1P (module M00632, partly present)
1) D-Galactose <=> alpha-D-Galactose (R10619, EC 5.1.3.3). Catalysed by aldose 1-epimerase: bgla_1g24000, bgla_2g01880.
2) alpha-D-Galactose <=> alpha-D-Galactose 1-phosphate. Reaction R01092.
3) alpha-D-Galactose 1-phosphate + UDP-glucose <=> UDP-alpha-D-galactose + D-Glucose 1-phosphate. Reaction R00955.
4) UDP-alpha-D-galactose <=> UDP-glucose. UDP-glucose <=> UDP-alpha-D-galactose (R00291, EC 5.1.3.2). Catalysed by UDP-glucose 4-epimerase: bgla_1g08040.

Ectoine degradation, ectoine => aspartate (module M00919, partly present)
1) Ectoine <=> N(alpha)-Acetyl-L-2,4-diaminobutyrate. Reaction R09800.
2) N(alpha)-Acetyl-L-2,4-diaminobutyrate <=> L-2,4-Diaminobutanoate. Reaction R09801.
3) L-2,4-Diaminobutanoate <=> L-Aspartate 4-semialdehyde. L-Glutamate + L-Aspartate 4-semialdehyde <=> 2-Oxoglutarate + L-2,4-Diaminobutanoate (R06977, EC 2.6.1.76). Catalysed by diaminobutyrate-2-oxoglutarate transaminase: bgla_1g14730; L-2,4-diaminobutyrate transaminase: bgla_2g20660.
4) L-Aspartate 4-semialdehyde <=> L-Aspartate. L-Aspartate 4-semialdehyde + NAD+ + H2O <=> L-Aspartate + NADH + H+ (R09805, EC 1.2.1.-). Catalysed by aspartate-semialdehyde dehydrogenase: bgla_2g20670.

Further reactions
- Acetoacetyl-[acp] <=> (3R)-3-Hydroxybutanoyl-[acyl-carrier protein]. (3R)-3-Hydroxybutanoyl-[acyl-carrier protein] + NADP+ <=> Acetoacetyl-[acp] + NADPH + H+ (R04533, EC 1.1.1.100). Catalysed by 3-oxoacyl-[acyl-carrier protein] reductase: bgla_1g10410, bgla_1g15240, bgla_1g26350, bgla_1g31130, bgla_2g04610, bgla_2g15190.
- 3-Oxohexanoyl-[acp] <=> (3R)-3-Hydroxyhexanoyl-[acyl-carrier protein]. (3R)-3-Hydroxyhexanoyl-[acyl-carrier protein] + NADP+ <=> 3-Oxohexanoyl-[acp] + NADPH + H+ (R04953, EC 1.1.1.100). Catalysed by 3-oxoacyl-[acyl-carrier protein] reductase: bgla_1g10410, bgla_1g15240, bgla_1g26350, bgla_1g31130, bgla_2g04610, bgla_2g15190.
- 3-Oxooctanoyl-[acp] <=> (3R)-3-Hydroxyoctanoyl-[acyl-carrier protein]. (3R)-3-Hydroxyoctanoyl-[acyl-carrier protein] + NADP+ <=> 3-Oxooctanoyl-[acp] + NADPH + H+ (R04536, EC 1.1.1.100). Catalysed by 3-oxoacyl-[acyl-carrier protein] reductase: bgla_1g10410, bgla_1g15240, bgla_1g26350, bgla_1g31130, bgla_2g04610, bgla_2g15190.
- 3-Oxodecanoyl-[acp] <=> (3R)-3-Hydroxydecanoyl-[acyl-carrier protein]. (3R)-3-Hydroxydecanoyl-[acyl-carrier protein] + NADP+ <=> 3-Oxodecanoyl-[acp] + NADPH (R04534, EC 1.1.1.100). Catalysed by 3-oxoacyl-[acyl-carrier protein] reductase: bgla_1g10410, bgla_1g15240, bgla_1g26350, bgla_1g31130, bgla_2g04610, bgla_2g15190.
- 3-Oxododecanoyl-[acp] <=> (3R)-3-Hydroxydodecanoyl-[acyl-carrier protein]. (3R)-3-Hydroxydodecanoyl-[acyl-carrier protein] + NADP+ <=> 3-Oxododecanoyl-[acp] + NADPH + H+ (R04964, EC 1.1.1.100). Catalysed by 3-oxoacyl-[acyl-carrier protein] reductase: bgla_1g10410, bgla_1g15240, bgla_1g26350, bgla_1g31130, bgla_2g04610, bgla_2g15190.
- 3-Oxotetradecanoyl-[acp] <=> (3R)-3-Hydroxytetradecanoyl-[acyl-carrier protein]. (3R)-3-Hydroxytetradecanoyl-[acyl-carrier protein] + NADP+ <=> 3-Oxotetradecanoyl-[acp] + NADPH + H+ (R04566, EC 1.1.1.100). Catalysed by 3-oxoacyl-[acyl-carrier protein] reductase: bgla_1g10410, bgla_1g15240, bgla_1g26350, bgla_1g31130, bgla_2g04610, bgla_2g15190.
- 3-Oxohexadecanoyl-[acp] <=> (3R)-3-Hydroxypalmitoyl-[acyl-carrier protein]. (3R)-3-Hydroxypalmitoyl-[acyl-carrier protein] + NADP+ <=> 3-Oxohexadecanoyl-[acp] + NADPH + H+ (R04543, EC 1.1.1.100). Catalysed by 3-oxoacyl-[acyl-carrier protein] reductase: bgla_1g10410, bgla_1g15240, bgla_1g26350, bgla_1g31130, bgla_2g04610, bgla_2g15190.
- Acetyl-CoA <=> Malonyl-CoA. ATP + Acetyl-CoA + HCO3- <=> ADP + Orthophosphate + Malonyl-CoA (R00742, EC 6.4.1.2). Catalysed by acetyl-CoA carboxylase, biotin carboxylase subunit: bgla_1g05420, bgla_1g26950; acetyl-CoA carboxylase carboxyl transferase subunit alpha: bgla_1g26500; acetyl-CoA carboxylase carboxyl transferase subunit beta: bgla_2g18100; acetyl-CoA carboxylase biotin carboxyl carrier protein: bgla_1g05430, bgla_1g26940.
- 3-Oxopropanoate <=> 3-Hydroxypropanoate. 3-Hydroxypropanoate + NADP+ <=> 3-Oxopropanoate + NADPH + H+ (R09289, EC 1.1.1.-). Catalysed by 3-hydroxy acid dehydrogenase / malonic semialdehyde reductase: bgla_1g07300.
- 3-Hydroxypropionyl-CoA <=> Propenoyl-CoA. 3-Hydroxypropionyl-CoA <=> Propenoyl-CoA + H2O (R03045, EC 4.2.1.17). Catalysed by enoyl-CoA hydratase: bgla_1g04850, bgla_2g20890.
- Propenoyl-CoA <=> Propanoyl-CoA. Propanoyl-CoA + NADP+ <=> Propenoyl-CoA + NADPH + H+ (R00919, EC 1.3.1.-). Catalysed by acrylyl-CoA reductase (NADPH): bgla_1g21860.
- Catechol <=> 2-Hydroxymuconate semialdehyde. Catechol + Oxygen <=> 2-Hydroxymuconate semialdehyde (R00816, EC 1.13.11.2). Catalysed by catechol 2,3-dioxygenase: bgla_1g15100.
- 4-Hydroxy-2-oxopentanoate <=> Pyruvate + Acetaldehyde. Acetaldehyde + Pyruvate <=> 4-Hydroxy-2-oxopentanoate (R00750, EC 4.1.3.39). Catalysed by 4-hydroxy 2-oxovalerate aldolase: bgla_2g03170.
- 4-Methylcatechol <=> 2-Hydroxy-5-methyl-cis,cis-muconic semialdehyde. 4-Methylcatechol + Oxygen <=> 2-Hydroxy-5-methyl-cis,cis-muconic semialdehyde (R05295, EC 1.13.11.2). Catalysed by catechol 2,3-dioxygenase: bgla_1g15100.
- Acetoacetyl-CoA <=> (R)-3-Hydroxybutanoyl-CoA. (R)-3-Hydroxybutanoyl-CoA + NADP+ <=> Acetoacetyl-CoA + NADPH + H+ (R01977, EC 1.1.1.36). Catalysed by acetoacetyl-CoA reductase: bgla_1g21340, bgla_1g22660.
- (R)-3-Hydroxybutanoyl-CoA <=> Crotonoyl-CoA. (R)-3-Hydroxybutanoyl-CoA <=> Crotonoyl-CoA + H2O (R03027, EC 4.2.1.55). Catalysed by 3-hydroxybutyryl-CoA dehydratase: bgla_2g01690.
- 2-Oxoglutarate <=> L-Glutamate. L-Glutamate + NADP+ + H2O <=> 2-Oxoglutarate + Ammonia + NADPH + H+ (R00248, EC 1.4.1.13, 1.4.1.3). Catalysed by glutamate dehydrogenase (NAD(P)+): bgla_1g05960; glutamate synthase (NADPH) large chain: bgla_1g03580; glutamate synthase (NADPH) small chain: bgla_1g03590.
- D-Fructose 6-phosphate + D-Glyceraldehyde 3-phosphate <=> D-Erythrose 4-phosphate + D-Xylulose 5-phosphate (R01067, EC 2.2.1.1). Catalysed by transketolase: bgla_1g05720.
- D-Erythrose 4-phosphate + Glycerone phosphate <=> Sedoheptulose 1,7-bisphosphate. Sedoheptulose 1,7-bisphosphate <=> Glycerone phosphate + D-Erythrose 4-phosphate (R01829, EC 4.1.2.13). Catalysed by fructose-bisphosphate aldolase, class II: bgla_1g33210.
- Sedoheptulose 7-phosphate + D-Glyceraldehyde 3-phosphate <=> D-Ribose 5-phosphate + D-Xylulose 5-phosphate (R01641, EC 2.2.1.1). Catalysed by transketolase: bgla_1g05720.
- 7,8-Dihydroneopterin 3'-triphosphate <=> Dihydroneopterin phosphate. 7,8-Dihydroneopterin 3'-triphosphate + H2O <=> Dihydroneopterin phosphate + Diphosphate (R04638, EC 3.6.1.67). Catalysed by dihydroneopterin triphosphate diphosphatase: bgla_1g34320.
- 7,8-Dihydroneopterin <=> 6-(Hydroxymethyl)-7,8-dihydropterin. 7,8-Dihydroneopterin <=> Glycolaldehyde + 6-(Hydroxymethyl)-7,8-dihydropterin (R03504, EC 4.1.2.25). Catalysed by 7,8-dihydroneopterin aldolase/epimerase/oxygenase: bgla_1g36690, bgla_2g06690.
- 6-(Hydroxymethyl)-7,8-dihydropterin <=> 6-Hydroxymethyl-7,8-dihydropterin diphosphate. ATP + 6-(Hydroxymethyl)-7,8-dihydropterin <=> AMP + 6-Hydroxymethyl-7,8-dihydropterin diphosphate (R03503, EC 2.7.6.3). Catalysed by 2-amino-4-hydroxy-6-hydroxymethyldihydropteridine diphosphokinase: bgla_1g06810.
- 5'-Methylthioadenosine <=> 5-Methylthio-D-ribose. 5'-Methylthioadenosine + H2O <=> Adenine + 5-Methylthio-D-ribose (R01401, EC 3.2.2.9). Catalysed by adenosylhomocysteine nucleosidase: bgla_1g17470.
- 5'-Methylthioadenosine <=> S-Methyl-5-thio-D-ribose 1-phosphate. 5'-Methylthioadenosine + Orthophosphate <=> Adenine + S-Methyl-5-thio-D-ribose 1-phosphate (R01402, EC 2.4.2.28). Catalysed by purine-nucleoside/S-methyl-5'-thioadenosine phosphorylase / adenosine deaminase: bgla_1g22690.
- 4-Methylthio-2-oxobutanoic acid <=> L-Methionine. 4-Methylthio-2-oxobutanoic acid + L-Glutamate <=> L-Methionine + 2-Oxoglutarate (R07396, EC 2.6.1.57). Catalysed by aromatic-amino-acid transaminase: bgla_1g28890, bgla_2g14000.
- Cobalt-factor III <=> Cobalt-precorrin 4. S-Adenosyl-L-methionine + Cobalt-factor III + Reduced acceptor <=> S-Adenosyl-L-homocysteine + Cobalt-precorrin 4 + Acceptor (R11580, EC 2.1.1.272). Catalysed by cobalt-precorrin 5A hydrolase / cobalt-factor III methyltransferase / precorrin-3B C17-methyltransferase: bgla_1g19390.
- Cobalt-precorrin 5A <=> Cobalt-precorrin 5B. Cobalt-precorrin 5A + H2O <=> Cobalt-precorrin 5B + Acetaldehyde (R07772, EC 3.7.1.12). Catalysed by cobalt-precorrin 5A hydrolase / cobalt-factor III methyltransferase / precorrin-3B C17-methyltransferase: bgla_1g19390.
- Cobalt-precorrin 8 <=> Cobyrinate (R05814, EC 5.4.99.60). Catalysed by precorrin-8X/cobalt-precorrin-8 methylmutase: bgla_1g19410.
- 5-Phospho-alpha-D-ribose 1-diphosphate + L-Glutamine <=> 5-Phosphoribosylamine. 5-Phosphoribosylamine + Diphosphate + L-Glutamate <=> L-Glutamine + 5-Phospho-alpha-D-ribose 1-diphosphate + H2O (R01072, EC 2.4.2.14). Catalysed by amidophosphoribosyltransferase: bgla_2g18060.
- 5-Carboxyamino-1-(5-phospho-D-ribosyl)imidazole <=> 1-(5-Phospho-D-ribosyl)-5-amino-4-imidazolecarboxylate (R07405, EC 5.4.99.18). Catalysed by 5-(carboxyamino)imidazole ribonucleotide mutase: bgla_1g33190.
- 1-(5-Phospho-D-ribosyl)-5-amino-4-imidazolecarboxylate <=> 1-(5'-Phosphoribosyl)-5-amino-4-(N-succinocarboxamide)-imidazole. ATP + 1-(5-Phospho-D-ribosyl)-5-amino-4-imidazolecarboxylate + L-Aspartate <=> ADP + Orthophosphate + 1-(5'-Phosphoribosyl)-5-amino-4-(N-succinocarboxamide)-imidazole (R04591, EC 6.3.2.6). Catalysed by phosphoribosylaminoimidazole-succinocarboxamide synthase: bgla_1g33200.
- 1-(5'-Phosphoribosyl)-5-amino-4-(N-succinocarboxamide)-imidazole <=> 1-(5'-Phosphoribosyl)-5-amino-4-imidazolecarboxamide. 1-(5'-Phosphoribosyl)-5-amino-4-(N-succinocarboxamide)-imidazole <=> Fumarate + 1-(5'-Phosphoribosyl)-5-amino-4-imidazolecarboxamide (R04559, EC 4.3.2.2). Catalysed by adenylosuccinate lyase: bgla_1g05930.
- trans-Anhydromevalonate 5-phosphate <=> Isopentenyl phosphate. trans-Anhydromevalonate 5-phosphate <=> Isopentenyl phosphate + CO2 (R12895, EC 4.1.1.126). Catalysed by flavin prenyltransferase: bgla_1g04380.
- (R)-2,3-Dihydroxy-3-methylbutanoate <=> 3-Methyl-2-oxobutanoic acid. (R)-2,3-Dihydroxy-3-methylbutanoate <=> 3-Methyl-2-oxobutanoic acid + H2O (R04441, EC 4.2.1.9). Catalysed by dihydroxy-acid dehydratase: bgla_1g31560.
- 3-Methyl-2-oxobutanoic acid <=> L-Valine. L-Valine + 2-Oxoglutarate <=> 3-Methyl-2-oxobutanoic acid + L-Glutamate (R01214, EC 2.6.1.42). Catalysed by branched-chain amino acid aminotransferase: bgla_2g03140, bgla_2g04840.
- alpha-D-Glucose 6-phosphate <=> D-Fructose 6-phosphate (R13199, EC 5.3.1.9). Catalysed by glucose-6-phosphate isomerase: bgla_1g23850; glucose/mannose-6-phosphate isomerase: bgla_1g14720.
- 5-Oxopentanoate <=> Glutarate. 5-Oxopentanoate + NAD+ + H2O <=> Glutarate + NADH + H+ (R02401, EC 1.2.1.20). Catalysed by succinate-semialdehyde dehydrogenase / glutarate-semialdehyde dehydrogenase: bgla_1g15150, bgla_1g15160, bgla_1g15960, bgla_1g28540, bgla_2g04900, bgla_2g20860, bgla_2g26420, bgla_2g29310.
- Glutarate <=> Glutaryl-CoA. Glutarate + Succinyl-CoA <=> Glutaryl-CoA + Succinate (R13035, EC 2.8.3.-). Catalysed by glutaryl-CoA transferase: bgla_1g17060.
- L-Lysine <=> D-Lysine (R00460, EC 5.1.1.10). Catalysed by amino-acid racemase: bgla_1g28130.
- L-2-Aminoadipate 6-semialdehyde <=> L-2-Aminoadipate (R13037). Catalysed by L-aminoadipate-semialdehyde dehydrogenase: bgla_2g24720.
- Precorrin 3B <=> Precorrin 4. S-Adenosyl-L-methionine + Precorrin 3B <=> S-Adenosyl-L-homocysteine + Precorrin 4 (R05180, EC 2.1.1.131). Catalysed by cobalt-precorrin 5A hydrolase / cobalt-factor III methyltransferase / precorrin-3B C17-methyltransferase: bgla_1g19390.
- Precorrin 8X <=> Hydrogenobyrinate (R05177, EC 5.4.99.61). Catalysed by precorrin-8X/cobalt-precorrin-8 methylmutase: bgla_1g19410.
- Hydrogenobyrinate a,c diamide <=> Cob(II)yrinate a,c diamide. Hydrogenobyrinate a,c diamide + Cobalt ion + ATP + H2O <=> Cob(II)yrinate a,c diamide + Orthophosphate + ADP + H+ (R05227, EC 6.6.1.2). Catalysed by cobaltochelatase CobS: bgla_2g04590.
- 1-(5-Phospho-D-ribosyl)-ATP <=> Phosphoribosyl-AMP. 1-(5-Phospho-D-ribosyl)-ATP + H2O <=> Phosphoribosyl-AMP + Diphosphate (R04035, EC 3.6.1.31). Catalysed by phosphoribosyl-ATP pyrophosphohydrolase: bgla_1g03840.
- Phosphoribosyl-AMP <=> 5-(5-Phospho-D-ribosylaminoformimino)-1-(5-phosphoribosyl)-imidazole-4-carboxamide. Phosphoribosyl-AMP + H2O <=> 5-(5-Phospho-D-ribosylaminoformimino)-1-(5-phosphoribosyl)-imidazole-4-carboxamide (R04037, EC 3.5.4.19). Catalysed by phosphoribosyl-AMP cyclohydrolase: bgla_1g03830.
- Hydroxypyruvate <=> D-Glycerate. D-Glycerate + NAD+ <=> Hydroxypyruvate + NADH + H+ (R01388, EC 1.1.1.81). Catalysed by glyoxylate/hydroxypyruvate/2-ketogluconate reductase: bgla_1g10220, bgla_1g22210; glyoxylate/hydroxypyruvate reductase: bgla_1g02940, bgla_1g36480, bgla_2g08130, bgla_2g20790.
- D-Glycerate <=> 2-Phospho-D-glycerate. D-Glycerate + ATP <=> 2-Phospho-D-glycerate + ADP (R08572, EC 2.7.1.165). Catalysed by glycerate 2-kinase: bgla_1g23950.
- UDP-N-acetyl-alpha-D-glucosamine <=> UDP-3-O-(3-hydroxytetradecanoyl)-N-acetylglucosamine. (3R)-3-Hydroxytetradecanoyl-[acyl-carrier protein] + UDP-N-acetyl-alpha-D-glucosamine <=> Acyl-carrier protein + UDP-3-O-(3-hydroxytetradecanoyl)-N-acetylglucosamine (R04567, EC 2.3.1.129). Catalysed by UDP-N-acetylglucosamine acyltransferase: bgla_1g25560.
- UDP-3-O-(3-hydroxytetradecanoyl)-N-acetylglucosamine <=> UDP-3-O-(3-hydroxytetradecanoyl)-D-glucosamine. UDP-3-O-(3-hydroxytetradecanoyl)-N-acetylglucosamine + H2O <=> UDP-3-O-(3-hydroxytetradecanoyl)-D-glucosamine + Acetate (R04587, EC 3.5.1.108). Catalysed by UDP-3-O-[3-hydroxymyristoyl] N-acetylglucosamine deacetylase: bgla_1g05060.
- 2,3,2'3'-Tetrakis(3-hydroxytetradecanoyl)-D-glucosaminyl-1,6-beta-D-glucosamine 1,4'-bisphosphate <=> 3-Deoxy-D-manno-octulosonyl-lipid IV(A). 2,3,2'3'-Tetrakis(3-hydroxytetradecanoyl)-D-glucosaminyl-1,6-beta-D-glucosamine 1,4'-bisphosphate + CMP-3-deoxy-D-manno-octulosonate <=> 3-Deoxy-D-manno-octulosonyl-lipid IV(A) + CMP (R04658, EC 2.4.99.12). Catalysed by 3-deoxy-D-manno-octulosonic-acid transferase: bgla_1g08110.
- 3-Deoxy-D-manno-octulosonyl-lipid IV(A) <=> KDO2-lipid IVA. 3-Deoxy-D-manno-octulosonyl-lipid IV(A) + CMP-3-deoxy-D-manno-octulosonate <=> KDO2-lipid IVA + CMP (R05074, EC 2.4.99.13). Catalysed by 3-deoxy-D-manno-octulosonic-acid transferase: bgla_1g08110.
- beta-D-Glucose 6-phosphate <=> D-Glucono-1,5-lactone 6-phosphate. beta-D-Glucose 6-phosphate + NAD+ <=> D-Glucono-1,5-lactone 6-phosphate + NADH + H+ (R10907, EC 1.1.1.363). Catalysed by glucose-6-phosphate 1-dehydrogenase: bgla_2g15640.
- alpha-D-Glucose 6-phosphate <=> beta-D-Glucose 6-phosphate (R02739, EC 5.3.1.9). Catalysed by glucose-6-phosphate isomerase: bgla_1g23850; glucose/mannose-6-phosphate isomerase: bgla_1g14720.
- 2-Phosphoglycolate <=> Glycolate. 2-Phosphoglycolate + H2O <=> Glycolate + Orthophosphate (R01334, EC 3.1.3.18). Catalysed by phosphoglycolate phosphatase: bgla_1g04770, bgla_1g10310, bgla_2g15950, bgla_2g17790, bgla_2g25250.
- Glycolate + Oxygen <=> Glyoxylate + Hydrogen peroxide (R00475, EC 1.1.3.15). Catalysed by glycolate dehydrogenase FAD-linked subunit: bgla_1g06580; glycolate dehydrogenase FAD-binding subunit: bgla_1g06570; glycolate dehydrogenase iron-sulfur subunit: bgla_1g06560.
- Hydroxypyruvate <=> D-Glycerate. D-Glycerate + NADP+ <=> Hydroxypyruvate + NADPH + H+ (R01392, EC 1.1.1.79, 1.1.1.81). Catalysed by glyoxylate/hydroxypyruvate/2-ketogluconate reductase: bgla_1g10220, bgla_1g22210; glyoxylate/hydroxypyruvate reductase: bgla_1g02940, bgla_1g36480, bgla_2g08130, bgla_2g20790.
- 3-Ketoglutaryl-[acp] methyl ester <=> 3-Hydroxyglutaryl-[acp] methyl ester. 3-Ketoglutaryl-[acp] methyl ester + NADPH + H+ <=> 3-Hydroxyglutaryl-[acp] methyl ester + NADP+ (R10116, EC 1.1.1.100). Catalysed by 3-oxoacyl-[acyl-carrier protein] reductase: bgla_1g10410, bgla_1g15240, bgla_1g26350, bgla_1g31130, bgla_2g04610, bgla_2g15190.
- 3-Ketopimeloyl-[acp] methyl ester <=> 3-Hydroxypimeloyl-[acp] methyl ester. 3-Ketopimeloyl-[acp] methyl ester + NADPH + H+ <=> 3-Hydroxypimeloyl-[acp] methyl ester + NADP+ (R10120, EC 1.1.1.100). Catalysed by 3-oxoacyl-[acyl-carrier protein] reductase: bgla_1g10410, bgla_1g15240, bgla_1g26350, bgla_1g31130, bgla_2g04610, bgla_2g15190.
- D-Ribulose 1-phosphate <=> Glycerone phosphate. D-Ribulose 1-phosphate <=> Glycerone phosphate + Glycolaldehyde (R12696, EC 4.1.2.17). Catalysed by L-fuculose-phosphate aldolase: bgla_1g24530.
- Thiamin monophosphate <=> Thiamin diphosphate. ATP + Thiamin monophosphate <=> ADP + Thiamin diphosphate (R00617, EC 2.7.4.16). Catalysed by thiamine-monophosphate kinase: bgla_1g05640.
- Demethylmenaquinol <=> Menaquinol. Demethylmenaquinol + S-Adenosyl-L-methionine <=> Menaquinol + S-Adenosyl-L-homocysteine (R09736, EC 2.1.1.163). Catalysed by demethylmenaquinone methyltransferase / 2-methoxy-6-polyprenyl-1,4-benzoquinol methylase: bgla_1g34420.
- 4-Hydroxy-3-polyprenylbenzoate <=> 2-Polyprenylphenol. 2-Polyprenylphenol + CO2 <=> 4-Hydroxy-3-polyprenylbenzoate (R04985, EC 4.1.1.98). Catalysed by 4-hydroxy-3-polyprenylbenzoate decarboxylase: bgla_1g08420; flavin prenyltransferase: bgla_1g04380.
- 2-Methoxy-6-all-trans-polyprenyl-1,4-benzoquinol <=> 5-Methoxy-2-methyl-3-(all-trans-polyprenyl)benzene-1,4-diol. S-Adenosyl-L-methionine + 2-Methoxy-6-all-trans-polyprenyl-1,4-benzoquinol <=> S-Adenosyl-L-homocysteine + 5-Methoxy-2-methyl-3-(all-trans-polyprenyl)benzene-1,4-diol (R09737, EC 2.1.1.201). Catalysed by demethylmenaquinone methyltransferase / 2-methoxy-6-polyprenyl-1,4-benzoquinol methylase: bgla_1g34420.
- trans-Cinnamate <=> cis-3-(3-Carboxyethenyl)-3,5-cyclohexadiene-1,2-diol. trans-Cinnamate + Oxygen + NADH + H+ <=> cis-3-(3-Carboxyethenyl)-3,5-cyclohexadiene-1,2-diol + NAD+ (R06783, EC 1.14.12.19). Catalysed by 3-phenylpropionate/trans-cinnamate dioxygenase ferredoxin reductase component: bgla_2g11380.
- 5-Carboxy-2-pentenoyl-CoA <=> (3S)-3-Hydroxyadipyl-CoA. 5-Carboxy-2-pentenoyl-CoA + H2O <=> (3S)-3-Hydroxyadipyl-CoA (R06942, EC 4.2.1.17). Catalysed by enoyl-CoA hydratase: bgla_1g04850, bgla_2g20890.
- L-Tryptophan <=> L-Formylkynurenine. L-Tryptophan + Oxygen <=> L-Formylkynurenine (R00678, EC 1.13.11.11). Catalysed by tryptophan 2,3-dioxygenase: bgla_1g32840.
- L-Formylkynurenine <=> L-Kynurenine. L-Formylkynurenine + H2O <=> Formate + L-Kynurenine (R01959, EC 3.5.1.9). Catalysed by arylformamidase: bgla_2g03820; arylformamidase: bgla_1g32820.
- 3-Hydroxy-L-kynurenine <=> 3-Hydroxyanthranilate. 3-Hydroxy-L-kynurenine + H2O <=> 3-Hydroxyanthranilate + L-Alanine (R02668, EC 3.7.1.3). Catalysed by kynureninase: bgla_1g32830.
- L-Galactose <=> L-Galactono-1,4-lactone. L-Galactose + NAD+ <=> L-Galactono-1,4-lactone + NADH + H+ (R07675, EC 1.1.1.122). Catalysed by D-threo-aldose 1-dehydrogenase: bgla_1g20090, bgla_2g08340.
- Pyruvate <=> L-Alanine. L-Alanine + 2-Oxoglutarate <=> Pyruvate + L-Glutamate (R00258, EC 2.6.1.2). Catalysed by alanine-synthesizing transaminase: bgla_1g23240.
- Indoleglycerol phosphate <=> Indole. Indoleglycerol phosphate <=> Indole + D-Glyceraldehyde 3-phosphate (R02340, EC 4.2.1.20). Catalysed by tryptophan synthase alpha chain: bgla_2g18110; tryptophan synthase beta chain: bgla_2g18130.
- Phosphoenolpyruvate + D-Erythrose 4-phosphate <=> 2-Dehydro-3-deoxy-D-arabino-heptonate 7-phosphate. Phosphoenolpyruvate + D-Erythrose 4-phosphate + H2O <=> 2-Dehydro-3-deoxy-D-arabino-heptonate 7-phosphate + Orthophosphate (R01826, EC 2.5.1.54). Catalysed by 3-deoxy-7-phosphoheptulonate synthase: bgla_1g06620, bgla_2g24870.
- Acetate <=> Acetyl-CoA. ATP + Acetate + CoA <=> AMP + Diphosphate + Acetyl-CoA (R00235, EC 6.2.1.1). Catalysed by acetyl-CoA synthetase: bgla_1g14050, bgla_1g28680, bgla_2g08940.
